Pathway: Metabolic pathways - Campylobacter corcagiensis (part 2 of 5)
KEGG pathway ccor01100
Organism: Campylobacter corcagiensis (Prokaryotes > Bacteria > Campylobacterota > Campylobacter)
The steps and any description are KEGG's general ones. This genome's genes are matched to them by orthology.

[Ornithine biosynthesis, glutamate => ornithine (module M00028, complete in this genome)]
5. N-Acetylornithine <=> L-Ornithine. N-Acetylornithine + L-Glutamate <=> L-Ornithine + N-Acetyl-L-glutamate (R02282, EC 2.3.1.35). Catalysed by glutamate N-acetyltransferase / amino-acid N-acetyltransferase: argJ.

[Guanine ribonucleotide biosynthesis, IMP => GDP,GTP (module M00050, complete in this genome)]
1. IMP <=> Xanthosine 5'-phosphate. IMP + NAD+ + H2O <=> Xanthosine 5'-phosphate + NADH + H+ (R01130, EC 1.1.1.205). Catalysed by IMP dehydrogenase: guaB (CCORG_0460).
2. Xanthosine 5'-phosphate <=> GMP. ATP + Xanthosine 5'-phosphate + Ammonia <=> AMP + Diphosphate + GMP (R01230, EC 6.3.5.2). Catalysed by GMP synthase (glutamine-hydrolysing): guaA (CCORG_0493). Alternatively: ATP + Xanthosine 5'-phosphate + L-Glutamine + H2O <=> AMP + Diphosphate + GMP + L-Glutamate (R01231, EC 6.3.5.2). Catalysed by GMP synthase (glutamine-hydrolysing): guaA.
3. GMP <=> GDP. ATP + GMP <=> ADP + GDP (R00332, EC 2.7.4.8). Catalysed by guanylate kinase: gmk (CCORG_0375).
4. GDP <=> GTP. ATP + GDP <=> ADP + GTP (R00330, EC 2.7.4.6). Catalysed by nucleoside-diphosphate kinase: ndk.

[Pyrimidine ribonucleotide biosynthesis, UMP => UDP/UTP,CDP/CTP (module M00052, complete in this genome)]
1. UMP <=> UDP. ATP + UMP <=> ADP + UDP (R00158, EC 2.7.4.22). Catalysed by uridylate kinase: pyrH (CCORG_0563).
2. UDP <=> UTP. ATP + UDP <=> ADP + UTP (R00156, EC 2.7.4.6). Catalysed by nucleoside-diphosphate kinase: ndk.
3. UTP <=> CTP. ATP + UTP + Ammonia <=> ADP + Orthophosphate + CTP (R00571, EC 6.3.4.2). Catalysed by CTP synthase: pyrG (CCORG_1685). Alternatively: ATP + UTP + L-Glutamine + H2O <=> ADP + Orthophosphate + CTP + L-Glutamate (R00573, EC 6.3.4.2). Catalysed by CTP synthase: pyrG.
4. CTP <=> CDP. ATP + CDP <=> ADP + CTP (R00570, EC 2.7.4.6). Catalysed by nucleoside-diphosphate kinase: ndk.

[ADP-LDmanHep biosynthesis, sedoheptulose-7P => ADP-LDmanHep (module M00064, complete in this genome)]
1. Sedoheptulose 7-phosphate <=> D-glycero-beta-D-manno-Heptose 7-phosphate (R05645, EC 5.3.1.28). Catalysed by D-sedoheptulose 7-phosphate isomerase: gmhA (CCORG_1237).
2. D-glycero-beta-D-manno-Heptose 7-phosphate <=> D-glycero-beta-D-manno-Heptose 1,7-bisphosphate. ATP + D-glycero-beta-D-manno-Heptose 7-phosphate <=> ADP + D-glycero-beta-D-manno-Heptose 1,7-bisphosphate (R05646, EC 2.7.1.167). Catalysed by D-beta-D-heptose 7-phosphate kinase / D-beta-D-heptose 1-phosphate adenosyltransferase: waaE (CCORG_1238).
3. D-glycero-beta-D-manno-Heptose 1,7-bisphosphate <=> D-glycero-beta-D-manno-Heptose 1-phosphate. D-glycero-beta-D-manno-Heptose 1,7-bisphosphate + H2O <=> D-glycero-beta-D-manno-Heptose 1-phosphate + Orthophosphate (R05647, EC 3.1.3.82). Catalysed by D-glycero-D-manno-heptose 1,7-bisphosphate phosphatase: gmhB (CCORG_1240).
4. D-glycero-beta-D-manno-Heptose 1-phosphate <=> ADP-D-glycero-beta-D-manno-heptose. ATP + D-glycero-beta-D-manno-Heptose 1-phosphate <=> Diphosphate + ADP-D-glycero-beta-D-manno-heptose (R05644, EC 2.7.7.70). Catalysed by D-beta-D-heptose 7-phosphate kinase / D-beta-D-heptose 1-phosphate adenosyltransferase: waaE.
5. ADP-D-glycero-beta-D-manno-heptose <=> ADP-L-glycero-beta-D-manno-heptose (R05176, EC 5.1.3.20). Catalysed by ADP-L-glycero-D-manno-heptose 6-epimerase: waaD (CCORG_1239).

[Pentose phosphate pathway, non-oxidative phase, fructose-6P => ribose-5P (module M00007, complete in this genome)]
1. D-Fructose 6-phosphate + D-Glyceraldehyde 3-phosphate <=> D-Erythrose 4-phosphate + D-Xylulose 5-phosphate (R01067, EC 2.2.1.1). Catalysed by transketolase: tkt (CCORG_1605).
2. D-Erythrose 4-phosphate + D-Fructose 6-phosphate <=> Sedoheptulose 7-phosphate + D-Glyceraldehyde 3-phosphate. Sedoheptulose 7-phosphate + D-Glyceraldehyde 3-phosphate <=> D-Erythrose 4-phosphate + D-Fructose 6-phosphate (R08575, EC 2.2.1.2). Catalysed by transaldolase: tal (CCORG_0185).
3. Sedoheptulose 7-phosphate + D-Glyceraldehyde 3-phosphate <=> D-Ribose 5-phosphate + D-Xylulose 5-phosphate (R01641, EC 2.2.1.1). Catalysed by transketolase: tkt.
4. D-Xylulose 5-phosphate <=> D-Ribulose 5-phosphate. D-Ribulose 5-phosphate <=> D-Xylulose 5-phosphate (R01529, EC 5.1.3.1). Catalysed by ribulose-phosphate 3-epimerase: rpe (CCORG_1130).
5. D-Ribulose 5-phosphate <=> D-Ribose 5-phosphate. D-Ribose 5-phosphate <=> D-Ribulose 5-phosphate (R01056, EC 5.3.1.6). Catalysed by ribose 5-phosphate isomerase B: rpiB (CCORG_1098).

[Coenzyme A biosynthesis, pantothenate => CoA (module M00120, complete in this genome)]
1. Pantothenate <=> D-4'-Phosphopantothenate. ATP + Pantothenate <=> ADP + D-4'-Phosphopantothenate (R03018, EC 2.7.1.33). Catalysed by type III pantothenate kinase: coaX (CCORG_0273).
2. D-4'-Phosphopantothenate <=> (R)-4'-Phosphopantothenoyl-L-cysteine. CTP + D-4'-Phosphopantothenate + L-Cysteine <=> CMP + Diphosphate + (R)-4'-Phosphopantothenoyl-L-cysteine (R04231, EC 6.3.2.5). Catalysed by phosphopantothenoylcysteine decarboxylase / phosphopantothenate---cysteine ligase: dfp (CCORG_0944).
3. (R)-4'-Phosphopantothenoyl-L-cysteine <=> Pantetheine 4'-phosphate. (R)-4'-Phosphopantothenoyl-L-cysteine <=> Pantetheine 4'-phosphate + CO2 (R03269, EC 4.1.1.36). Catalysed by phosphopantothenoylcysteine decarboxylase / phosphopantothenate---cysteine ligase: dfp.
4. Pantetheine 4'-phosphate <=> Dephospho-CoA. ATP + Pantetheine 4'-phosphate <=> Diphosphate + Dephospho-CoA (R03035, EC 2.7.7.3). Catalysed by pantetheine-phosphate adenylyltransferase: coaD (CCORG_0854).
5. Dephospho-CoA <=> CoA. ATP + Dephospho-CoA <=> ADP + CoA (R00130, EC 2.7.1.24). Catalysed by dephospho-CoA kinase: coaE (CCORG_0044).

[Molybdenum cofactor biosynthesis, GTP => molybdenum cofactor (module M00880, complete in this genome)]
1. GTP <=> (8S)-3',8-Cyclo-7,8-dihydroguanosine 5'-triphosphate. GTP + S-Adenosyl-L-methionine + Reduced acceptor <=> (8S)-3',8-Cyclo-7,8-dihydroguanosine 5'-triphosphate + 5'-Deoxyadenosine + L-Methionine + Acceptor (R09394, EC 4.1.99.22). Catalysed by GTP 3',8-cyclase: moaA (CCORG_0123).
2. (8S)-3',8-Cyclo-7,8-dihydroguanosine 5'-triphosphate <=> Precursor Z. (8S)-3',8-Cyclo-7,8-dihydroguanosine 5'-triphosphate + H2O <=> Precursor Z + Diphosphate (R11372, EC 4.6.1.17). Catalysed by cyclic pyranopterin monophosphate synthase: moaC (CCORG_1600).
3. Precursor Z <=> Molybdopterin. Precursor Z + 2 Thiocarboxy-[sulfur-carrier protein] <=> Molybdopterin + 2 Sulfur-carrier protein (R09395, EC 2.8.1.12). Catalysed by molybdopterin synthase catalytic subunit: moaE (CCORG_1481).
4. Molybdopterin <=> Adenylated molybdopterin. ATP + Molybdopterin <=> Diphosphate + Adenylated molybdopterin (R09726, EC 2.7.7.75). Catalysed by molybdopterin adenylyltransferase: mogA (CCORG_0933).
5. Adenylated molybdopterin <=> Molybdoenzyme molybdenum cofactor. Adenylated molybdopterin + Molybdate <=> Molybdoenzyme molybdenum cofactor + AMP + H2O (R09735, EC 2.10.1.1). Catalysed by molybdopterin molybdotransferase: moeA1 (CCORG_0860), moeA2 (CCORG_1482).

[Menaquinone biosynthesis, modified futalosine pathway (module M00931, complete in this genome)]
1. Chorismate <=> 3-[(1-Carboxyvinyl)oxy]benzoate. Chorismate <=> 3-[(1-Carboxyvinyl)oxy]benzoate + H2O (R10666, EC 4.2.1.151). Catalysed by chorismate dehydratase: mqnA2 (CCORG_1542).
2. 3-[(1-Carboxyvinyl)oxy]benzoate <=> 6-Amino-6-deoxyfutalosine. S-Adenosyl-L-methionine + 3-[(1-Carboxyvinyl)oxy]benzoate + H2O <=> 6-Amino-6-deoxyfutalosine + L-Methionine + HCO3- (R10667, EC 2.5.1.120). Catalysed by aminodeoxyfutalosine synthase: CCORG_0672.
3. 6-Amino-6-deoxyfutalosine <=> Dehypoxanthine futalosine. 6-Amino-6-deoxyfutalosine + H2O <=> Dehypoxanthine futalosine + Adenine (R10668, EC 3.2.2.30). Catalysed by adenosylhomocysteine/aminodeoxyfutalosine nucleosidase: pfs (CCORG_1394).
4. Dehypoxanthine futalosine <=> Cyclic dehypoxanthine futalosine. Dehypoxanthine futalosine + S-Adenosyl-L-methionine <=> Cyclic dehypoxanthine futalosine + 5'-Deoxyadenosine + L-Methionine (R08588, EC 1.21.98.1). Catalysed by cyclic dehypoxanthinyl futalosine synthase: mqnC (CCORG_1084).
5. Cyclic dehypoxanthine futalosine <=> 1,4-Dihydroxy-6-naphthoate. Cyclic dehypoxanthine futalosine <=> 1,4-Dihydroxy-6-naphthoate + Glycerone (R08589, EC 4.1.99.29). Catalysed by 5,8-dihydroxy-2-naphthoate synthase: mqnD (CCORG_1570).

[Adenine ribonucleotide biosynthesis, IMP => ADP,ATP (module M00049, complete in this genome)]
1. IMP <=> N6-(1,2-Dicarboxyethyl)-AMP. GTP + IMP + L-Aspartate <=> GDP + Orthophosphate + N6-(1,2-Dicarboxyethyl)-AMP (R01135, EC 6.3.4.4). Catalysed by adenylosuccinate synthase: purA (CCORG_1456).
2. N6-(1,2-Dicarboxyethyl)-AMP <=> AMP. N6-(1,2-Dicarboxyethyl)-AMP <=> Fumarate + AMP (R01083, EC 4.3.2.2). Catalysed by adenylosuccinate lyase: purB (CCORG_0014).
3. AMP <=> ADP. ATP + AMP <=> 2 ADP (R00127, EC 2.7.4.3). Catalysed by adenylate kinase: adk (CCORG_0575).
4. ADP <=> ATP. ATP + NDP <=> ADP + Nucleoside triphosphate (R00331, EC 2.7.4.6). Catalysed by nucleoside-diphosphate kinase: ndk.

[CMP-KDO biosynthesis, ribulose-5P => CMP-KDO (module M00063, complete in this genome)]
1. D-Ribulose 5-phosphate <=> D-Arabinose 5-phosphate. D-Arabinose 5-phosphate <=> D-Ribulose 5-phosphate (R01530, EC 5.3.1.13). Catalysed by arabinose-5-phosphate isomerase: kpsF (CCORG_0021).
2. D-Arabinose 5-phosphate <=> 3-Deoxy-D-manno-octulosonate 8-phosphate. 3-Deoxy-D-manno-octulosonate 8-phosphate + Orthophosphate <=> Phosphoenolpyruvate + D-Arabinose 5-phosphate + H2O (R03254, EC 2.5.1.55). Catalysed by 2-dehydro-3-deoxyphosphooctonate aldolase (KDO 8-P synthase): kdsA (CCORG_0328).
3. 3-Deoxy-D-manno-octulosonate 8-phosphate <=> 3-Deoxy-D-manno-octulosonate. 3-Deoxy-D-manno-octulosonate 8-phosphate + H2O <=> 3-Deoxy-D-manno-octulosonate + Orthophosphate (R03350, EC 3.1.3.45). Catalysed by 3-deoxy-D-manno-octulosonate 8-phosphate phosphatase (KDO 8-P phosphatase): kdsC (CCORG_0583).
4. 3-Deoxy-D-manno-octulosonate <=> CMP-3-deoxy-D-manno-octulosonate. CTP + 3-Deoxy-D-manno-octulosonate <=> Diphosphate + CMP-3-deoxy-D-manno-octulosonate (R03351, EC 2.7.7.38). Catalysed by 3-deoxy-manno-octulosonate cytidylyltransferase (CMP-KDO synthetase): kdsB (CCORG_1017).

[Leucine biosynthesis, 2-oxoisovalerate => 2-oxoisocaproate (module M00432, complete in this genome)]
1. 3-Methyl-2-oxobutanoic acid + Acetyl-CoA <=> alpha-Isopropylmalate. alpha-Isopropylmalate + CoA <=> Acetyl-CoA + 3-Methyl-2-oxobutanoic acid + H2O (R01213, EC 2.3.3.13). Catalysed by 2-isopropylmalate synthase: leuA (CCORG_0307), CCORG_0616.
2. alpha-Isopropylmalate => (2R,3S)-3-Isopropylmalate. alpha-Isopropylmalate <=> 2-Isopropylmaleate + H2O (R03968, EC 4.2.1.33). Catalysed by 3-isopropylmalate/(R)-2-methylmalate dehydratase large subunit: leuC (CCORG_0170); 3-isopropylmalate/(R)-2-methylmalate dehydratase small subunit: leuD (CCORG_0990). Then: (2R,3S)-3-Isopropylmalate <=> 2-Isopropylmaleate + H2O (R04001, EC 4.2.1.33). Catalysed by 3-isopropylmalate/(R)-2-methylmalate dehydratase large subunit: leuC; 3-isopropylmalate/(R)-2-methylmalate dehydratase small subunit: leuD.
3. (2R,3S)-3-Isopropylmalate <=> 4-Methyl-2-oxopentanoate. (2R,3S)-3-Isopropylmalate + NAD+ <=> (2S)-2-Isopropyl-3-oxosuccinate + NADH + H+ (R04426, EC 1.1.1.85). Catalysed by 3-isopropylmalate dehydrogenase: leuB (CCORG_0989). Then: 4-Methyl-2-oxopentanoate + CO2 <=> (2S)-2-Isopropyl-3-oxosuccinate (R01652). Non-enzymatic.

[Fatty acid biosynthesis, initiation (module M00082, complete in this genome)]
1. Acetyl-CoA <=> Malonyl-CoA. ATP + Acetyl-CoA + HCO3- <=> ADP + Orthophosphate + Malonyl-CoA (R00742, EC 6.4.1.2). Catalysed by acetyl-CoA carboxylase, biotin carboxylase subunit: accC (CCORG_1549); acetyl-CoA carboxylase carboxyl transferase subunit alpha: accA (CCORG_0239); acetyl-CoA carboxylase carboxyl transferase subunit beta: accD (CCORG_1391); acetyl-CoA carboxylase biotin carboxyl carrier protein: accB (CCORG_1550).
2. Malonyl-CoA <=> Malonyl-[acyl-carrier protein]. Malonyl-CoA + Acyl-carrier protein <=> CoA + Malonyl-[acyl-carrier protein] (R01626, EC 2.3.1.39). Catalysed by [acyl-carrier-protein] S-malonyltransferase: fabD (CCORG_1395).
3. From the substrate of step 1: Acetyl-CoA <=> Acetyl-[acyl-carrier protein]. Reaction R01624. No gene is listed for this step.
4. Acetyl-[acyl-carrier protein] + Malonyl-[acyl-carrier protein] <=> Acetoacetyl-[acp]. Reaction R04355 (fabF), as in step 1 of module M00083.
* Alternative to steps 3-4: Acetyl-CoA + Malonyl-[acyl-carrier protein] <=> Acetoacetyl-[acp]. Acetyl-CoA + Malonyl-[acyl-carrier protein] <=> Acetoacetyl-[acp] + CoA + CO2 (R10707, EC 2.3.1.180). Catalysed by 3-oxoacyl-[acyl-carrier-protein] synthase III: fabH (CCORG_0200).

[Thiamine salvage pathway, HMP/HET => TMP (module M00899, complete in this genome)]
1. 5-(2-Hydroxyethyl)-4-methylthiazole <=> 4-Methyl-5-(2-phosphooxyethyl)thiazole. ATP + 5-(2-Hydroxyethyl)-4-methylthiazole <=> ADP + 4-Methyl-5-(2-phosphooxyethyl)thiazole (R04448, EC 2.7.1.50). Catalysed by hydroxyethylthiazole kinase: thiM (CCORG_1461).
2. New starting compound: 4-Amino-5-hydroxymethyl-2-methylpyrimidine <=> 4-Amino-2-methyl-5-(phosphooxymethyl)pyrimidine. ATP + 4-Amino-5-hydroxymethyl-2-methylpyrimidine <=> ADP + 4-Amino-2-methyl-5-(phosphooxymethyl)pyrimidine (R03471, EC 2.7.1.49). Catalysed by hydroxymethylpyrimidine/phosphomethylpyrimidine kinase: CCORG_1278, thiD (CCORG_1566).
3. 4-Amino-2-methyl-5-(phosphooxymethyl)pyrimidine <=> 4-Amino-5-hydroxymethyl-2-methylpyrimidine diphosphate. ATP + 4-Amino-2-methyl-5-(phosphooxymethyl)pyrimidine <=> ADP + 4-Amino-5-hydroxymethyl-2-methylpyrimidine diphosphate (R04509, EC 2.7.4.7). Catalysed by hydroxymethylpyrimidine/phosphomethylpyrimidine kinase: CCORG_1278, thiD.
4. 4-Amino-5-hydroxymethyl-2-methylpyrimidine diphosphate + 4-Methyl-5-(2-phosphooxyethyl)thiazole <=> Thiamin monophosphate. 4-Amino-5-hydroxymethyl-2-methylpyrimidine diphosphate + 4-Methyl-5-(2-phosphooxyethyl)thiazole <=> Diphosphate + Thiamin monophosphate (R03223, EC 2.5.1.3). Catalysed by thiamine-phosphate pyrophosphorylase: thiE (CCORG_0320), CCORG_0925.

[Serine biosynthesis, glycerate-3P => serine (module M00020, complete in this genome)]
1. 3-Phospho-D-glycerate <=> 3-Phosphonooxypyruvate. 3-Phospho-D-glycerate + NAD+ <=> 3-Phosphonooxypyruvate + NADH + H+ (R01513, EC 1.1.1.95). Catalysed by D-3-phosphoglycerate dehydrogenase / 2-oxoglutarate reductase: serA (CCORG_0514).
2. 3-Phosphonooxypyruvate <=> O-Phospho-L-serine. O-Phospho-L-serine + 2-Oxoglutarate <=> 3-Phosphonooxypyruvate + L-Glutamate (R04173, EC 2.6.1.52). Catalysed by phosphoserine aminotransferase: serC (CCORG_0198).
3. O-Phospho-L-serine <=> L-Serine. O-Phospho-L-serine + H2O <=> L-Serine + Orthophosphate (R00582, EC 3.1.3.3). Catalysed by phosphoserine phosphatase: serB (CCORG_0184).

[Proline biosynthesis, glutamate => proline (module M00015, complete in this genome)]
1. L-Glutamate <=> L-Glutamyl 5-phosphate. ATP + L-Glutamate <=> ADP + L-Glutamyl 5-phosphate (R00239, EC 2.7.2.11). Catalysed by glutamate 5-kinase: proB (CCORG_1414).
2. L-Glutamyl 5-phosphate <=> L-Glutamate 5-semialdehyde. L-Glutamate 5-semialdehyde + Orthophosphate + NADP+ <=> L-Glutamyl 5-phosphate + NADPH + H+ (R03313, EC 1.2.1.41). Catalysed by glutamate-5-semialdehyde dehydrogenase: proA (CCORG_0628).
3. L-Glutamate 5-semialdehyde <=> (S)-1-Pyrroline-5-carboxylate. L-Glutamate 5-semialdehyde <=> (S)-1-Pyrroline-5-carboxylate + H2O (R03314). Non-enzymatic.
4. (S)-1-Pyrroline-5-carboxylate <=> L-Proline. L-Proline + NADP+ <=> (S)-1-Pyrroline-5-carboxylate + NADPH + H+ (R01251, EC 1.5.1.2). Catalysed by pyrroline-5-carboxylate reductase: proC (CCORG_1121).

[Dissimilatory nitrate reduction, nitrate => ammonia (module M00530, complete in this genome)]
1. Nitrate <=> Nitrite. Nitrite + Acceptor + H2O <=> Nitrate + Reduced acceptor (R00798, EC 1.7.99.-). Catalysed by nitrate reductase (cytochrome): napA (CCORG_1052); nitrate reductase (cytochrome), electron transfer subunit: napB (CCORG_1049). Alternatively: 2 Ferrocytochrome + Nitrate <=> 2 Ferricytochrome + Nitrite + H2O (R03071, EC 1.9.6.1). Catalysed by nitrate reductase (cytochrome): napA.
2. Nitrite <=> Ammonia. Ammonia + 2 H2O + 6 Ferricytochrome c <=> Nitrite + 6 Ferrocytochrome c + 6 H+ (R05712, EC 1.7.2.2). Catalysed by nitrite reductase (cytochrome c-552): nrfA (CCORG_0422); cytochrome c nitrite reductase small subunit: nrfH (CCORG_0421).

[Phosphatidylethanolamine (PE) biosynthesis, PA => PS => PE (module M00093, complete in this genome)]
1. Phosphatidate <=> CDP-diacylglycerol. CTP + Phosphatidate <=> Diphosphate + CDP-diacylglycerol (R01799, EC 2.7.7.41). Catalysed by phosphatidate cytidylyltransferase: cdsA (CCORG_0172).
2. CDP-diacylglycerol <=> Phosphatidylserine. CDP-diacylglycerol + L-Serine <=> CMP + Phosphatidylserine (R01800, EC 2.7.8.8). Catalysed by CDP-diacylglycerol---serine O-phosphatidyltransferase: pssA (CCORG_0306).
3. Phosphatidylserine <=> Phosphatidylethanolamine. Phosphatidylserine <=> Phosphatidylethanolamine + CO2 (R02055, EC 4.1.1.65). Catalysed by phosphatidylserine decarboxylase: psd (CCORG_1115).

[Arginine biosynthesis, ornithine => arginine (module M00844, complete in this genome)]
1. Carbamoyl phosphate + L-Ornithine <=> L-Citrulline. Carbamoyl phosphate + L-Ornithine <=> Orthophosphate + L-Citrulline (R01398, EC 2.1.3.3). Catalysed by ornithine carbamoyltransferase: argF (CCORG_0384).
2. L-Citrulline + L-Aspartate <=> N-(L-Arginino)succinate. ATP + L-Citrulline + L-Aspartate <=> AMP + Diphosphate + N-(L-Arginino)succinate (R01954, EC 6.3.4.5). Catalysed by argininosuccinate synthase: argG (CCORG_0741).
3. N-(L-Arginino)succinate <=> L-Arginine + Fumarate. N-(L-Arginino)succinate <=> Fumarate + L-Arginine (R01086, EC 4.3.2.1). Catalysed by argininosuccinate lyase: argH (CCORG_0501).

[UDP-BacNAc4NAc biosynthesis, UDP-GlcNAc => UDP-BacNAc4NAc (module M01010, complete in this genome)]
1. UDP-N-acetyl-alpha-D-glucosamine <=> UDP-2-acetamido-4-dehydro-2,6-dideoxyglucose. UDP-N-acetyl-alpha-D-glucosamine <=> UDP-2-acetamido-4-dehydro-2,6-dideoxyglucose + H2O (R10266, EC 4.2.1.135). Catalysed by UDP-N-acetylglucosamine 4,6-dehydratase: pglF (CCORG_0299).
2. UDP-2-acetamido-4-dehydro-2,6-dideoxyglucose <=> UDP-2-acetamido-4-amino-2,4,6-trideoxy-alpha-D-glucose. UDP-2-acetamido-4-amino-2,4,6-trideoxy-alpha-D-glucose + 2-Oxoglutarate <=> UDP-2-acetamido-4-dehydro-2,6-dideoxyglucose + L-Glutamate (R04529, EC 2.6.1.34). Catalysed by UDP-N-acetylbacillosamine transaminase: pglE (CCORG_0298).
3. UDP-2-acetamido-4-amino-2,4,6-trideoxy-alpha-D-glucose <=> UDP-N,N'-diacetylbacillosamine. UDP-2-acetamido-4-amino-2,4,6-trideoxy-alpha-D-glucose + Acetyl-CoA <=> UDP-N,N'-diacetylbacillosamine + CoA (R10099, EC 2.3.1.203). Catalysed by UDP-N-acetylbacillosamine N-acetyltransferase: pglD (CCORG_0296).

[Cysteine biosynthesis, serine => cysteine (module M00021, complete in this genome)]
1. L-Serine <=> O-Acetyl-L-serine. L-Serine + Acetyl-CoA <=> O-Acetyl-L-serine + CoA (R00586, EC 2.3.1.30). Catalysed by serine O-acetyltransferase: cysE (CCORG_0850).
2. O-Acetyl-L-serine + Hydrogen sulfide <=> L-Cysteine. O-Acetyl-L-serine + Hydrogen sulfide <=> L-Cysteine + Acetate (R00897, EC 2.5.1.47). Catalysed by cysteine synthase: cysK (CCORG_0599).

[Phosphate acetyltransferase-acetate kinase pathway, acetyl-CoA => acetate (module M00579, complete in this genome)]
1. Acetyl-CoA <=> Acetyl phosphate. Acetyl-CoA + Orthophosphate <=> CoA + Acetyl phosphate (R00230, EC 2.3.1.8). Catalysed by phosphate acetyltransferase: pta (CCORG_0810).
2. Acetyl phosphate <=> Acetate. ATP + Acetate <=> ADP + Acetyl phosphate (R00315, EC 2.7.2.1). Catalysed by acetate kinase: ackA (CCORG_0809).

[UDP-GlcA/GalA biosynthesis, UDP-Glc => UDP-GlcA => UDP-GalA (module M00999, complete in this genome)]
1. UDP-glucose <=> UDP-glucuronate. UDP-glucose + H2O + 2 NAD+ <=> UDP-glucuronate + 2 NADH + 2 H+ (R00286, EC 1.1.1.22). Catalysed by UDPglucose 6-dehydrogenase: CCORG_1223.
2. UDP-glucuronate <=> UDP-D-galacturonate (R01385, EC 5.1.3.6). Catalysed by UDP-glucuronate 4-epimerase: CCORG_1224.

[Citrate cycle (TCA cycle, Krebs cycle) (module M00009, partly present)]
1. Acetyl-CoA + Oxaloacetate <=> Citrate. Reaction R00351 (gltA), as in step 1 of module M00010.
2. Citrate <=> Isocitrate. Reaction R01325 (acnB), as in step 2 of module M00010. Then: Reaction R01900 (acnB), as in step 2 of module M00010. Alternatively: Reaction R01324 (acnB), as in step 2 of module M00010.
3. Isocitrate <=> 2-Oxoglutarate. Reaction R01899 (icd), as in step 3 of module M00010. Then: Reaction R00268 (icd), as in step 3 of module M00010. Alternatively: Reaction R00267 (icd), as in step 3 of module M00010.
4. 2-Oxoglutarate + Enzyme N6-(lipoyl)lysine => [Dihydrolipoyllysine-residue succinyltransferase] S-succinyldihydrolipoyllysine. Reaction R00621 then R03316 or R01700. No gene is listed for this step.
5. [Dihydrolipoyllysine-residue succinyltransferase] S-succinyldihydrolipoyllysine => Succinyl-CoA + Enzyme N6-(dihydrolipoyl)lysine. Reaction R02570. No gene is listed for this step.
6. Enzyme N6-(dihydrolipoyl)lysine <=> Enzyme N6-(lipoyl)lysine. Reaction R07618. No gene is listed for this step.
* Alternative to steps 4-5: 2-Oxoglutarate <=> Succinyl-CoA. 2 Reduced ferredoxin + Succinyl-CoA + CO2 + 2 H+ <=> 2 Oxidized ferredoxin + 2-Oxoglutarate + CoA (R01197, EC 1.2.7.11, 1.2.7.3). Catalysed by 2-oxoglutarate/2-oxoacid ferredoxin oxidoreductase subunit alpha: oorA (CCORG_0764); 2-oxoglutarate/2-oxoacid ferredoxin oxidoreductase subunit beta: oorB (CCORG_0765); 2-oxoglutarate ferredoxin oxidoreductase subunit delta: oorD (CCORG_0763); 2-oxoglutarate ferredoxin oxidoreductase subunit gamma: oorC (CCORG_0766).
7. Succinyl-CoA <=> Succinate. Reaction R00405 or R00432 or R00727 or R10343. No gene is listed for this step.
8. Succinate <=> Fumarate. Quinone + Succinate <=> Hydroquinone + Fumarate (R02164, EC 1.3.5.1). Catalysed by succinate dehydrogenase flavoprotein subunit: frdA (CCORG_0640); succinate dehydrogenase iron-sulfur subunit: frdB (CCORG_0641); succinate dehydrogenase subunit C: frdC (CCORG_0639).
9. Fumarate <=> (S)-Malate. (S)-Malate <=> Fumarate + H2O (R01082, EC 4.2.1.2). Catalysed by fumarate hydratase, class II: fumC (CCORG_0869).
10. (S)-Malate <=> Oxaloacetate. (S)-Malate + NAD+ <=> Oxaloacetate + NADH + H+ (R00342, EC 1.1.1.37). Catalysed by malate dehydrogenase: mdh (CCORG_0762). Alternatively: (S)-Malate + Quinone <=> Oxaloacetate + Hydroquinone (R00361, EC 1.1.5.4). Catalysed by malate dehydrogenase (quinone): mqo (CCORG_0480).

[Tetrahydrofolate biosynthesis, GTP => THF (module M00126, partly present)]
1. GTP <=> Formamidopyrimidine nucleoside triphosphate. Reaction R00428 (folE, CCORG_0528), as in step 1 of module M00988.
2. Formamidopyrimidine nucleoside triphosphate <=> 2,5-Diaminopyrimidine nucleoside triphosphate. Reaction R05046 (folE, CCORG_0528), as in step 2 of module M00988.
3. 2,5-Diaminopyrimidine nucleoside triphosphate <=> 2,5-Diamino-6-(5'-triphosphoryl-3',4'-trihydroxy-2'-oxopentyl)-amino-4-oxopyrimidine. Reaction R05048 (folE, CCORG_0528), as in step 3 of module M00988.
4. 2,5-Diamino-6-(5'-triphosphoryl-3',4'-trihydroxy-2'-oxopentyl)-amino-4-oxopyrimidine <=> 7,8-Dihydroneopterin 3'-triphosphate. Reaction R04639 (folE, CCORG_0528), as in step 4 of module M00988.
5. 7,8-Dihydroneopterin 3'-triphosphate <=> Dihydroneopterin phosphate. Reaction R04638. No gene is listed for this step.
6. Dihydroneopterin phosphate <=> 7,8-Dihydroneopterin. Reaction R04621. No gene is listed for this step.
* Alternative to steps 5-6: 7,8-Dihydroneopterin 3'-triphosphate <=> 7,8-Dihydroneopterin. 7,8-Dihydroneopterin 3'-triphosphate + 3 H2O <=> 7,8-Dihydroneopterin + 3 Orthophosphate (R04620, EC 3.1.3.1). Catalysed by alkaline phosphatase: phoA (CCORG_1492).
7. 7,8-Dihydroneopterin <=> 6-(Hydroxymethyl)-7,8-dihydropterin. 7,8-Dihydroneopterin <=> Glycolaldehyde + 6-(Hydroxymethyl)-7,8-dihydropterin (R03504, EC 4.1.2.25). Catalysed by 7,8-dihydroneopterin aldolase/epimerase/oxygenase: folB (CCORG_0210).
8. 6-(Hydroxymethyl)-7,8-dihydropterin <=> 6-Hydroxymethyl-7,8-dihydropterin diphosphate. ATP + 6-(Hydroxymethyl)-7,8-dihydropterin <=> AMP + 6-Hydroxymethyl-7,8-dihydropterin diphosphate (R03503, EC 2.7.6.3). Catalysed by 2-amino-4-hydroxy-6-hydroxymethyldihydropteridine diphosphokinase: folK (CCORG_0437).
9. From the product of step 7: 6-(Hydroxymethyl)-7,8-dihydropterin <=> Dihydropteroate. 6-(Hydroxymethyl)-7,8-dihydropterin + 4-Aminobenzoate <=> Dihydropteroate + H2O (R03066, EC 2.5.1.15). Catalysed by dihydropteroate synthase: folP (CCORG_1037).
10. From the product of step 8: 6-Hydroxymethyl-7,8-dihydropterin diphosphate <=> Dihydropteroate. 6-Hydroxymethyl-7,8-dihydropterin diphosphate + 4-Aminobenzoate <=> Diphosphate + Dihydropteroate (R03067, EC 2.5.1.15). Catalysed by dihydropteroate synthase: folP.
11. Dihydropteroate <=> Dihydrofolate. ATP + Dihydropteroate + L-Glutamate <=> ADP + Orthophosphate + Dihydrofolate (R02237, EC 6.3.2.12, 6.3.2.17). Catalysed by dihydrofolate synthase / folylpolyglutamate synthase: folC (CCORG_1144).
12. Dihydrofolate <=> Tetrahydrofolate. Reaction R00936 or R00939. No gene is listed for this step.

[De novo purine biosynthesis, PRPP + glutamine => IMP (module M00048, partly present)]
1. 5-Phospho-alpha-D-ribose 1-diphosphate + L-Glutamine <=> 5-Phosphoribosylamine. 5-Phosphoribosylamine + Diphosphate + L-Glutamate <=> L-Glutamine + 5-Phospho-alpha-D-ribose 1-diphosphate + H2O (R01072, EC 2.4.2.14). Catalysed by amidophosphoribosyltransferase: purF (CCORG_0137).
2. 5-Phosphoribosylamine <=> 5'-Phosphoribosylglycinamide. ATP + 5-Phosphoribosylamine + Glycine <=> ADP + Orthophosphate + 5'-Phosphoribosylglycinamide (R04144, EC 6.3.4.13). Catalysed by phosphoribosylamine---glycine ligase: purD (CCORG_0495).
3. 5'-Phosphoribosylglycinamide <=> 5'-Phosphoribosyl-N-formylglycinamide. 10-Formyltetrahydrofolate + 5'-Phosphoribosylglycinamide <=> Tetrahydrofolate + 5'-Phosphoribosyl-N-formylglycinamide (R04325, EC 2.1.2.2). Catalysed by phosphoribosylglycinamide formyltransferase 1: purN (CCORG_0090).
4. 5'-Phosphoribosyl-N-formylglycinamide <=> 2-(Formamido)-N1-(5'-phosphoribosyl)acetamidine. ATP + 5'-Phosphoribosyl-N-formylglycinamide + L-Glutamine + H2O <=> ADP + Orthophosphate + 2-(Formamido)-N1-(5'-phosphoribosyl)acetamidine + L-Glutamate (R04463, EC 6.3.5.3). Catalysed by phosphoribosylformylglycinamidine synthase subunit PurS: purS (CCORG_0918); phosphoribosylformylglycinamidine synthase subunit PurQ / glutaminase: purQ (CCORG_0919); phosphoribosylformylglycinamidine synthase subunit PurL: purL (CCORG_1219).
5. 2-(Formamido)-N1-(5'-phosphoribosyl)acetamidine <=> Aminoimidazole ribotide. ATP + 2-(Formamido)-N1-(5'-phosphoribosyl)acetamidine <=> ADP + Orthophosphate + Aminoimidazole ribotide (R04208, EC 6.3.3.1). Catalysed by phosphoribosylformylglycinamidine cyclo-ligase: purM (CCORG_0043).
6. Aminoimidazole ribotide <=> 5-Carboxyamino-1-(5-phospho-D-ribosyl)imidazole. Reaction R07404. No gene is listed for this step.
7. 5-Carboxyamino-1-(5-phospho-D-ribosyl)imidazole <=> 1-(5-Phospho-D-ribosyl)-5-amino-4-imidazolecarboxylate (R07405, EC 5.4.99.18). Catalysed by 5-(carboxyamino)imidazole ribonucleotide mutase: purE2 (CCORG_0526).
8. 1-(5-Phospho-D-ribosyl)-5-amino-4-imidazolecarboxylate <=> 1-(5'-Phosphoribosyl)-5-amino-4-(N-succinocarboxamide)-imidazole. ATP + 1-(5-Phospho-D-ribosyl)-5-amino-4-imidazolecarboxylate + L-Aspartate <=> ADP + Orthophosphate + 1-(5'-Phosphoribosyl)-5-amino-4-(N-succinocarboxamide)-imidazole (R04591, EC 6.3.2.6). Catalysed by phosphoribosylaminoimidazole-succinocarboxamide synthase: purC (CCORG_0917).
9. 1-(5'-Phosphoribosyl)-5-amino-4-(N-succinocarboxamide)-imidazole <=> 1-(5'-Phosphoribosyl)-5-amino-4-imidazolecarboxamide. 1-(5'-Phosphoribosyl)-5-amino-4-(N-succinocarboxamide)-imidazole <=> Fumarate + 1-(5'-Phosphoribosyl)-5-amino-4-imidazolecarboxamide (R04559, EC 4.3.2.2). Catalysed by adenylosuccinate lyase: purB.
10. 1-(5'-Phosphoribosyl)-5-amino-4-imidazolecarboxamide <=> 1-(5'-Phosphoribosyl)-5-formamido-4-imidazolecarboxamide. 10-Formyltetrahydrofolate + 1-(5'-Phosphoribosyl)-5-amino-4-imidazolecarboxamide <=> Tetrahydrofolate + 1-(5'-Phosphoribosyl)-5-formamido-4-imidazolecarboxamide (R04560, EC 2.1.2.3). Catalysed by phosphoribosylaminoimidazolecarboxamide formyltransferase / IMP cyclohydrolase: purH (CCORG_1217).
11. 1-(5'-Phosphoribosyl)-5-formamido-4-imidazolecarboxamide <=> IMP. IMP + H2O <=> 1-(5'-Phosphoribosyl)-5-formamido-4-imidazolecarboxamide (R01127, EC 3.5.4.10). Catalysed by phosphoribosylaminoimidazolecarboxamide formyltransferase / IMP cyclohydrolase: purH.

[Reductive citrate cycle (Arnon-Buchanan cycle) (module M00173, partly present)]
1. Acetyl-CoA <=> Pyruvate. 2 Reduced ferredoxin + Acetyl-CoA + CO2 + 2 H+ <=> 2 Oxidized ferredoxin + Pyruvate + CoA (R01196, EC 1.2.7.1, 1.2.7.11). Catalysed by 2-oxoglutarate/2-oxoacid ferredoxin oxidoreductase subunit alpha: oorA; 2-oxoglutarate/2-oxoacid ferredoxin oxidoreductase subunit beta: oorB; pyruvate-ferredoxin/flavodoxin oxidoreductase: por (CCORG_1435). Alternatively: Pyruvate + CoA + Oxidized flavodoxin <=> Acetyl-CoA + CO2 + Reduced flavodoxin (R10866, EC 1.2.8.1). Catalysed by pyruvate-ferredoxin/flavodoxin oxidoreductase: por.
2. Pyruvate <=> Phosphoenolpyruvate. Reaction R00199 or R00206. No gene is listed for this step.
3. Phosphoenolpyruvate <=> Oxaloacetate. Reaction R00345. No gene is listed for this step.
* Alternative to steps 2-3: Pyruvate <=> Oxaloacetate. ATP + Pyruvate + HCO3- <=> ADP + Orthophosphate + Oxaloacetate (R00344, EC 6.4.1.1). Catalysed by pyruvate carboxylase subunit A: pycA (CCORG_0733); pyruvate carboxylase subunit B: pycB (CCORG_0479).
4. Oxaloacetate <=> (S)-Malate. Reaction R00342 (mdh), as in step 10 of module M00009.
5. (S)-Malate <=> Fumarate. Reaction R01082 (fumC), as in step 9 of module M00009.
